Aromatic Compound degradation in an organism or community that the file does not name
Subsystem of D2R05 (sirno/niche_expansion_data), a genome-scale metabolic model of an organism or community that the file does not name. It holds 7 reactions and 4 genes.
The model file names no subsystems; reactions are grouped by the subsystem or pathway that their identifiers have in BiGG, VMH, KEGG or MetaCyc, so a group may be only a fragment of its pathway.

reaction | equation | compartment | EC | gene rule | PMID
BSCT: Benzoylsuccinyl-CoA thiolase | CoA + 4 H+ + O-Succinylbenzoyl-CoA ⇌ Succinyl-CoA + Benzoyl-CoA | cytosol | - | - | -
SUCBZT1: Succinyl:benzoate CoA transferase | 4 H+ + Succinyl-CoA + Benzoate ⇌ Succinate + Benzoyl-CoA | cytosol | - | SEED_fig_6666666_289148_peg_2867 | -
SUCBZT2: Succinyl:4-hydroxybenzoate CoA transferase | 4-Hydroxybenzoate + Succinyl-CoA ⇌ Succinate + 4 hydroxybenoyl CoA | cytosol | - | SEED_fig_6666666_289148_peg_2867 | -
4HBZR: 4-hydroxybenzoylCoA reducatse | 6 H+ + 4 hydroxybenoyl CoA + Ferredoxin (reduced form 4:2) → H2O + Benzoyl-CoA + Ferredoxin (oxidized form 4:2) | cytosol | - | SEED_fig_6666666_289148_peg_3782 and SEED_fig_6666666_289148_peg_3783 | -
BZDH: Benzaldehyde dehydrogenase | H2O + NAD+ + Benzaldehyde → 2 H+ + NADH + Benzoate | cytosol | 1.2.1.29 | SEED_fig_6666666_289148_peg_1244 | -
PCMEH2pp: P-cresol methylhydroxylase (membrane bound, enzyme) | H2O + P-Cresol + 2 Periplasmic cytochromes c type oxidized → 2 H+ + 4-Hydroxy-benzyl alcohol + 2 Periplasmic cytochromes c type - reduced | periplasm | - | - | -
VNDH_2: VNDH 2 | H2O + NAD+ + 4-Hydroxybenzaldehyde → 4-Hydroxybenzoate + 2 H+ + NADH | cytosol | 1.2.1.64 | SEED_fig_6666666_289148_peg_1244 | -